A KEGG organism pathway
Organism: Cellulomonas sp. JZ18 (Prokaryotes > Bacteria > Actinomycetota > Cellulomonas)
The steps and any description are KEGG's general ones. This genome's genes are matched to them by orthology.
Only part of this genome's gene assignments is listed here.

Reactions
* Phenylpyruvate <=> L-Phenylalanine. L-Phenylalanine + 2-Oxoglutarate <=> Phenylpyruvate + L-Glutamate (R00694, EC 2.6.1.1). Catalysed by aspartate aminotransferase: GC089_04490.

This pathway is Phenylalanine metabolism - Cellulomonas sp. JZ18.
KEGG pathway cej00360
Class: Metabolism > Amino acid metabolism
